AGORA2 Enterococcus faecalis TX0031: Drug metabolism
Organism: Enterococcus faecalis TX0031
6 reactions and 7 genes.

1. Alkaline Phosphatase (Fostamatinib)
   O2 + R788 (Fostamatinib) => CO2 + H+ + phosphate + R406  (cytosol)
   Genes: 749499.3.77.peg

2. Chloramphenicol Microbiota nitroreduction
   Chloramphenicol + H+ + NADPH <=> H2O + NADP+ + Nitrosochloramphenicol  (cytosol)
   Genes: 749499.3.708.peg

3. Clonazepam Microbiota nitroreduction
   Clonazepam + 3 H+ + 3 NADPH <=> 7-Aminoclonazepam + 2 H2O + 3 NADP+  (cytosol)
   Genes: 749499.3.708.peg

4. Cytidine Deaminase (Gemcitabine)
   Gemcitabine + H2O + H+ => 2,2-Difluorodeoxyuridine + Ammonium  (cytosol)
   Genes: 749499.3.1006.peg

5. Cytosine Deaminase (5-Fluorocytosine)
   5-Fluorocytosine + H2O + H+ => 5-Fluorouracil + Ammonium  (cytosol)
   Genes: 749499.3.720.peg or 749499.3.732.peg or 749499.3.909.peg or 749499.3.910.peg

6. Nitrazepam Microbiota nitroreduction
   3 H+ + 3 NADPH + Nitrazepam, Benzalin, Neozepam <=> 7-Amino Nitrozepam + 2 H2O + 3 NADP+  (cytosol)
   Genes: 749499.3.708.peg